AGORA2 Acinetobacter baumannii ABNIH22: Urea cycle
Organism: Acinetobacter baumannii ABNIH22
7 reactions and 8 genes.

1. N-acetylglutamate synthase (ACGS), EC 2.3.1.1
   Acetyl-CoA + L-glutamate => N-acetyl-L-glutamate(2-) + CoA + H+  (cytosol)
   Genes: 1094486.3.1808_1.peg or 1094486.3.1881_1.peg or 1094486.3.2026_19_1.peg or 1094486.3.2026_19_1.peg

2. Acetylornithine deacetylase, reversible (ACODAr), EC 3.5.1.14, 3.5.1.16
   N(2)-acetyl-L-ornithine + H2O <=> Acetate + Ornithine  (cytosol)
   Genes: 1094486.3.1923_14.peg or 1094486.3.233_10.peg or 1094486.3.3229_8.peg

3. ornithine carbamoyltransferase (OCBT), EC 2.1.3.3
   Carbamoyl phosphate + Ornithine <=> L-citrulline + H+ + phosphate  (cytosol)
   Genes: 1094486.3.3601_21.peg

4. Ornithine Decarboxylase (ORNDC), EC 4.1.1.17
   H+ + Ornithine => CO2 + Putrescine  (cytosol)

5. Spermidine Synthase (SPMS), EC 2.5.1.16
   S-Adenosylmethioninamine + Putrescine => 5-Methylthioadenosine + H+ + Spermidine  (cytosol)

6. N-acetyl-g-glutamyl-phosphate reductase (AGPR), EC 1.2.1.38
   2-acetamido-5-oxopentanoate + NADP+ + phosphate <=> N-acetyl-L-gamma-glutamyl phosphate(3-) + H+ + NADPH  (cytosol)
   Genes: 1094486.3.3166.peg

7. L-Glutamate 5-Semialdehyde Dehydratase (Spontaneous) (G5SADs)
   L-Glutamate 5-semialdehyde => 1-Pyrroline-5-carboxylate + H2O + H+  (cytosol)

Genes: 1094486.3.1808_1.peg, 1094486.3.1881_1.peg, 1094486.3.2026_19_1.peg, 1094486.3.1923_14.peg, 1094486.3.233_10.peg, 1094486.3.3229_8.peg, 1094486.3.3166.peg, 1094486.3.3601_21.peg